Protein export - Flavobacteriaceae bacterium UJ101
KEGG pathway fbu03060
Organism: Flavobacteriaceae bacterium UJ101 (Prokaryotes > Bacteria > Bacteroidota > unclassified Flavobacteriaceae)
Projected from a reference pathway through KEGG orthologs, so not all of it need apply to this organism.
Class: Genetic Information Processing > Folding, sorting and degradation

[Genes]
UJ101_01577: protein translocase subunit SecY [K03076]
UJ101_00983: hypothetical protein [K03075]
UJ101_00810: protein translocase subunit SecD [K12257]
UJ101_01027: immunogenic membrane protein YajC [K03210]
UJ101_02355: membrane protein insertase YidC [K03217]
UJ101_00088: protein translocase subunit SecA [K03070; EC 7.4.2.8]
UJ101_01885: signal recognition particle protein [K03106; EC 3.6.5.4]
UJ101_00868: signal recognition particle receptor FtsY [K03110]
UJ101_00767: sec-independent protein translocase protein TatA [K03116]
UJ101_00811: sec-independent protein translocase protein TatA [K03116]
UJ101_00007: sec-independent protein translocase protein TatC [K03118]
lepB (UJ101_00240): signal peptidase I [K03100; EC 3.4.21.89]
lspA (UJ101_01850): signal peptidase II [K03101; EC 3.4.23.36]
